# Bacterial secretion system - Leclercia sp. LSNIH3
KEGG pathway leh03070
Organism: Leclercia sp. LSNIH3 (Prokaryotes > Bacteria > Enterobacteria > Leclercia)
Derived from the reference map by orthology, which does not show that the pathway is active here.
Class: Environmental Information Processing > Membrane transport

## Genes
* C3F35_15335: outer membrane channel protein TolC [K12340]
* gspD (C3F35_04200): type II secretion system protein GspD [K02453]
* gspC (C3F35_04205): type II secretion system protein GspC [K02452]
* gspF (C3F35_04190): type II secretion system protein GspF [K02455]
* gspG (C3F35_04185): type II secretion system protein GspG [K02456]
* C3F35_04180: prepilin-type N-terminal cleavage/methylation domain-containing protein [K02457]
* gspI (C3F35_04175): type II secretion system protein GspI [K02458]
* gspJ (C3F35_04170): type II secretion system protein GspJ [K02459]
* C3F35_04165: general secretion pathway protein GspK [K02460]
* C3F35_04160: type II secretion system protein GspL [K02461]
* C3F35_04155: type II secretion system protein M [K02462]
* gspE (C3F35_04195): type II secretion system protein GspE [K02454; EC 7.4.2.8]
* C3F35_04150: general secretion pathway protein GspO [K02464; EC 3.4.23.43, 2.1.1.-]
* secD (C3F35_06715): protein translocase subunit SecD [K03072]
* C3F35_06710: protein translocase subunit SecF [K03074]
* C3F35_10690: protein translocase subunit SecE [K03073]
* C3F35_14675: preprotein translocase subunit SecG [K03075]
* C3F35_13990: preprotein translocase subunit SecY [K03076]
* C3F35_06720: preprotein translocase subunit YajC [K03210]
* C3F35_11640: membrane protein insertase YidC [K03217]
* C3F35_07990: preprotein translocase subunit SecA [K03070; EC 7.4.2.8]
* C3F35_07995: secA regulator SecM [K13301]
* C3F35_13275: signal recognition particle-docking protein FtsY [K03110]
* C3F35_11055: protein-export chaperone SecB [K03071]
* C3F35_17410: signal recognition particle protein [K03106; EC 3.6.5.4]
* C3F35_12870: Sec-independent protein translocase protein TatA [K03116]
* C3F35_12875: twin-arginine translocase subunit TatB [K03117]
* tatC (C3F35_12880): twin-arginine translocase subunit TatC [K03118]
* C3F35_05465: twin-arginine translocase subunit TatA [K03425]
* C3F35_23220: type VI secretion protein [K03194]
* C3F35_23615: traL protein [K03194]
* C3F35_23225: TriB protein [K03197]
* C3F35_23625: conjugal transfer protein TraM [K03197]
* C3F35_23630: type IV secretion system protein VirB3 [K03198]
* C3F35_23235: type IV secretion system protein VirB5 [K03200]
* C3F35_23305: type IV secretion system protein [K03200]
* virB9 (C3F35_23255): P-type conjugative transfer protein VirB9 [K03204]
* C3F35_23330: conjugal transfer protein TraO [K03204]
* C3F35_23790: conjugal transfer protein TraO [K03204]
* C3F35_23245: conjugal transfer protein TrbL [K03201]
* C3F35_23315: conjugal transfer protein TraD [K03201]
* C3F35_23250: type IV secretion system protein [K03203]
* C3F35_23325: type IV secretion system protein VirB8 [K03203]
* C3F35_23260: type VI secretion protein [K03195]
* C3F35_23335: conjugal transfer protein TraF [K03195]
* C3F35_23795: conjugal transfer protein TraF [K03195]
* C3F35_23230: ATPase [K03199; EC 7.4.2.8]
* C3F35_23300: VirB4 family type IV secretion/conjugal transfer ATPase [K03199; EC 7.4.2.8]
* virB11 (C3F35_23265): P-type DNA transfer ATPase VirB11 [K03196; EC 7.4.2.8]
* C3F35_23340: conjugal transfer protein TraG [K03196; EC 7.4.2.8]
* C3F35_23800: conjugal transfer protein TraG [K03196; EC 7.4.2.8]
* C3F35_00035: type VI secretion system tip protein VgrG [K11904]
* C3F35_22105: type VI secretion system tip protein VgrG [K11904]
* C3F35_00750: type VI secretion system tube protein Hcp [K11903]
* C3F35_03585: type VI secretion system tube protein Hcp [K11903]
* C3F35_11450: type VI secretion system tube protein Hcp [K11903]
* C3F35_21775: type VI secretion system tube protein Hcp [K11903]
* C3F35_22085: type VI secretion system tube protein Hcp [K11903]
* C3F35_22845: type VI secretion system tube protein Hcp [K11903]
* C3F35_22155: type VI secretion system lipoprotein TssJ [K11906]
* C3F35_22135: type VI secretion protein VasK [K11891]
* C3F35_22075: type VI secretion system protein ImpK [K11892]
* clpV (C3F35_22090): type VI secretion system ATPase TssH [K11907]
